Lactobacillus casei strain MJA 12 (Tjmoutinho/Lactobacillus): Tryptophan metabolism
Organism: Lacticaseibacillus casei
3 reactions and 2 genes.
The model file names no subsystems; reactions are grouped by the subsystem or pathway that their identifiers have in BiGG, VMH, KEGG or MetaCyc, so a group may be only a fragment of its pathway.

- H2O + NADP + 5-(2'-Formylethyl)-4,6-dihydroxypicolinate <-> NADPH + 2 H+ + 5-(2'-Carboxyethyl)-4,6-dihydroxypicolinate in the cytosol. rxn03366 (EC 1.2.1.-), encoded by 1582__SBML_DOTWSBML_DOT__peg_._61.
- H2O + NAD + 5-(2'-Formylethyl)-4,6-dihydroxypicolinate <-> NADH + 2 H+ + 5-(2'-Carboxyethyl)-4,6-dihydroxypicolinate in the cytosol. rxn03365 (EC 1.2.1.-), encoded by 1582__SBML_DOTWSBML_DOT__peg_._61.
- NAD + CoA + H+ + 2-Oxoadipate <-> NADH + CO2 + Glutaryl-CoA in the cytosol. 2-oxoadipate dehydrogenase complex (EC 1.2.4.2, 1.8.1.4, 2.3.1.61), encoded by 1582__SBML_DOTWSBML_DOT__peg_._2348.

Genes: 1582__SBML_DOTWSBML_DOT__peg_._61, 1582__SBML_DOTWSBML_DOT__peg_._2348